One subsystem of Clostridium_cellulosi_CS-4-4_SEED_model (LuisSoares/MMinte), a genome-scale metabolic model of [Clostridium] cellulosi: 4 reactions and 11 genes.
The model file names no subsystems; reactions are grouped by the subsystem or pathway that their identifiers have in BiGG, VMH, KEGG or MetaCyc, so a group may be only a fragment of its pathway.

reaction | equation | compartment | EC | gene rule | PMID
UDP-N-acetylmuramate:L-alanine ligase (ADP-forming) | ATP + L-Alanine + UDP-MurNAc -> ADP + Phosphate + H+ + UDP-N-acetylmuramoyl-L-alanine | cytosol_0 | 6.3.2.8 | fig|1367212.3.peg.35 or fig|1367212.3.peg.217 | -
UDP-N-acetylmuramoyl-L-alanine:D-glutamate ligase(ADP-forming) | ATP + D-Glutamate + UDP-N-acetylmuramoyl-L-alanine -> ADP + Phosphate + H+ + UDP-N-acetylmuramoyl-L-alanyl-D-glutamate | cytosol_0 | 6.3.2.9 | fig|1367212.3.peg.1517 or fig|1367212.3.peg.3797 | -
glutamate racemase | L-Glutamate <-> D-Glutamate | cytosol_0 | 5.1.1.3 | (fig|1367212.3.peg.187 or fig|1367212.3.peg.3286) or (fig|1367212.3.peg.4620 or fig|1367212.3.peg.4162 or fig|1367212.3.peg.2894) | -
D glutamate hydro lyase cyclizing 5 oxo D proline forming | D-Glutamate <-> H2O + 5-Oxo-D-proline | cytosol_0 | 4.2.1.48 | fig|1367212.3.peg.3555 or fig|1367212.3.peg.3749 | -

Genes: fig|1367212.3.peg.3555, fig|1367212.3.peg.3749, fig|1367212.3.peg.35, fig|1367212.3.peg.217, fig|1367212.3.peg.1517, fig|1367212.3.peg.3797, fig|1367212.3.peg.187, fig|1367212.3.peg.3286, fig|1367212.3.peg.4620, fig|1367212.3.peg.4162, fig|1367212.3.peg.2894

Subsystem: D-Glutamine and D-glutamate metabolism